Glycerophospholipid metabolism - Staphylococcus aureus subsp. aureus HO 5096 0412 (MRSA)
KEGG pathway sux00564
Organism: Staphylococcus aureus subsp. aureus HO 5096 0412 (MRSA) (Prokaryotes > Bacteria > Bacilli > Staphylococcus)
Genes are placed on KEGG's reference pathway by orthology. The organism may not use every step.
Class: Metabolism > Lipid metabolism

## Reactions
- Phosphatidate => CDP-diacylglycerol. CTP + Phosphatidate <=> Diphosphate + CDP-diacylglycerol (R01799, EC 2.7.7.41). Catalysed by phosphatidate cytidylyltransferase: SAEMRSA15_10940.
- 1,2-Diacyl-sn-glycerol => Phosphatidate. ATP + 1,2-Diacyl-sn-glycerol <=> ADP + Phosphatidate (R02240, EC 2.7.1.107). Catalysed by diacylglycerol kinase (ATP): SAEMRSA15_18050.
- sn-Glycero-3-phosphocholine => sn-Glycerol 3-phosphate + Choline. sn-Glycero-3-phosphocholine + H2O <=> Choline + sn-Glycerol 3-phosphate (R01030, EC 3.1.4.46). Catalysed by glycerophosphoryl diester phosphodiesterase: ugpQ (SAEMRSA15_00290), SAEMRSA15_01860, glpQ (SAEMRSA15_07890), SAEMRSA15_09500, SAEMRSA15_16290.
- sn-Glycerol 3-phosphate <=> Glycerone phosphate. sn-Glycerol 3-phosphate + NAD+ <=> Glycerone phosphate + NADH + H+ (R00842, EC 1.1.1.94). Catalysed by glycerol-3-phosphate dehydrogenase (NAD(P)+): gpsA (SAEMRSA15_13340).
- 1-Acyl-sn-glycerol 3-phosphate => Phosphatidate. Phosphatidate + CoA <=> 1-Acyl-sn-glycerol 3-phosphate + Acyl-CoA (R02241, EC 2.3.1.51). Catalysed by 1-acyl-sn-glycerol-3-phosphate acyltransferase: SAEMRSA15_16350.
- sn-Glycerol 1-phosphate => Heptaprenylglyceryl phosphate. sn-Glycerol 1-phosphate + all-trans-Heptaprenyl diphosphate <=> Heptaprenylglyceryl phosphate + Diphosphate (R12699, EC 2.5.1.-). Catalysed by heptaprenylglyceryl phosphate synthase: pcrB (SAEMRSA15_18130).
- Heptaprenylglycerol => Diacetylheptaprenylglycerol. Heptaprenylglycerol + 2 Acetyl-CoA <=> Diacetylheptaprenylglycerol + 2 CoA (R12701, EC 2.3.1.-). Catalysed by heptaprenylglycerol acetyltransferase: SAEMRSA15_06880.
- sn-Glycerol 3-phosphate <=> Glycerone phosphate. sn-Glycerol 3-phosphate + NADP+ <=> Glycerone phosphate + NADPH + H+ (R00844, EC 1.1.1.94). Catalysed by glycerol-3-phosphate dehydrogenase (NAD(P)+): gpsA.
- sn-Glycerol 3-phosphate <=> Glycerone phosphate. sn-Glycerol 3-phosphate + FAD <=> Glycerone phosphate + FADH2 (R00848, EC 1.1.5.3). Catalysed by glycerol-3-phosphate dehydrogenase: glpD (SAEMRSA15_11350).
- sn-Glycerol 3-phosphate => CDP-glycerol. CTP + sn-Glycerol 3-phosphate <=> Diphosphate + CDP-glycerol (R00856, EC 2.7.7.39). Catalysed by glycerol-3-phosphate cytidylyltransferase: tagD (SAEMRSA15_05670).
- sn-Glycerol 3-phosphate => 1-Acyl-sn-glycerol 3-phosphate. Acyl phosphate + sn-Glycerol 3-phosphate <=> 1-Acyl-sn-glycerol 3-phosphate + Orthophosphate (R12241, EC 2.3.1.275). Catalysed by acyl phosphate:glycerol-3-phosphate acyltransferase: SAEMRSA15_12010.
- sn-Glycero-3-phosphoethanolamine => Ethanolamine + sn-Glycerol 3-phosphate. sn-Glycero-3-phosphoethanolamine + H2O <=> Ethanolamine + sn-Glycerol 3-phosphate (R01470, EC 3.1.4.46). Catalysed by glycerophosphoryl diester phosphodiesterase: ugpQ, SAEMRSA15_01860, glpQ, SAEMRSA15_09500, SAEMRSA15_16290.
- CDP-diacylglycerol => Phosphatidylglycerophosphate. CDP-diacylglycerol + sn-Glycerol 3-phosphate <=> CMP + Phosphatidylglycerophosphate (R01801, EC 2.7.8.5). Catalysed by CDP-diacylglycerol---glycerol-3-phosphate 3-phosphatidyltransferase: pgsA (SAEMRSA15_11160).
- Phosphatidylglycerophosphate => Phosphatidylglycerol. Phosphatidylglycerophosphate + H2O <=> Phosphatidylglycerol + Orthophosphate (R02029, EC 3.1.3.27). Catalysed by phosphatidylglycerophosphatase: SAEMRSA15_15170.
- Phosphatidylglycerol => Cardiolipin. 2 Phosphatidylglycerol <=> Cardiolipin + Glycerol (R07390, EC 2.7.8.-). Catalysed by cardiolipin synthase A/B: SAEMRSA15_11650, SAEMRSA15_19970.

## Other genes on the map
- SAEMRSA15_16720: conserved hypothetical protein [K01048; EC 3.1.1.5]
